Pathway: Ribosome biogenesis in eukaryotes - Curtobacterium sp. YC1
KEGG pathway cuy03008
Organism: Curtobacterium sp. YC1 (Prokaryotes > Bacteria > Actinomycetota > Curtobacterium)
The steps and any description are KEGG's general ones. This genome's genes are matched to them by orthology.
Only part of this genome's gene assignments is listed here.
Class: Genetic Information Processing > Translation

Ribosomes are the cellular factories responsible for making proteins. In eukaryotes, ribosome biogenesis involves the production and correct assembly of four rRNAs and about 80 ribosomal proteins. It requires hundreds of factors not present in the mature particle. In the absence of these proteins, ribosome biogenesis is stalled and cell growth is terminated even under optimal growth conditions. The primary pre-rRNA transcript is assembled into the 90S pre-ribosome, which contains both 40S and 60S assembly factors. Within this complex, the pre-rRNA is cleaved. pre-60S ribosomes are subjected to several sequential processing steps in the nucleoplasm involving numerous assembly intermediates before it is exported to the cytoplasm and matured into the 60S ribosomal subunit. The pre-40S ribosome is matured to the small ribosomal subunit in the cytoplasm by cleavage.

Genes:
- orn (I8920_04625): oligoribonuclease [K13288; EC 3.1.-.-]
